One subsystem of Rpom_02 (C-CoMP-STC/rpom-fba), a genome-scale metabolic model of an organism or community that the file does not name: 4 reactions.
The model file names no subsystems; reactions are grouped by the subsystem or pathway that their identifiers have in BiGG, VMH, KEGG or MetaCyc, so a group may be only a fragment of its pathway.

- creatinine + H2O → creatine in the cytosol. Creatinine amidohydrolase (EC 3.5.2.10), no gene assigned.
- creatine + H2O → sarcosine + urea in the cytosol. Creatine amidinohydrolase (EC 3.5.3.3), no gene assigned.
- an oxidized electron-transfer flavoprotein + H+ + sarcosine + H2O → a reduced electron-transfer flavoprotein + formaldehyde + glycine in the cytosol. monomethylglycine dehydrogenase (EC 1.5.8.3), no gene assigned.
- oxygen + sarcosine + H2O → formaldehyde + glycine + hydrogen peroxide in the cytosol. Sarcosine:oxygen oxidoreductase (demethylating) (EC 1.5.3.1), no gene assigned.

Subsystem: creatinine degradation I